One subsystem of Phaseolus_vulgaris_SEED_model (dengxiao01/model_contorl), a genome-scale metabolic model of Phaseolus vulgaris: 11 reactions and 9 genes.
The model file names no subsystems; reactions are grouped by the subsystem or pathway that their identifiers have in BiGG, VMH, KEGG or MetaCyc, so a group may be only a fragment of its pathway.

1. ATP thiamine diphosphotransferase, EC 2.7.6.2
   ATP + Thiamin => AMP + TPP + H+  (cytosol_0)
   Genes: Phvul.001G206100.1

2. ATP thiamine diphosphate phosphotransferase, EC 2.7.4.15, 2.7.6.2
   ATP + TPP <=> ADP + Thiamin triphosphate  (cytosol_0)
   Genes: unknown gene

3. Thiamin-triphosphate phosphohydrolase, EC 3.6.1.28
   H2O + Thiamin triphosphate => Phosphate + TPP + H+  (cytosol_0)
   Genes: unknown gene

4. thiamin monophosphate phosphohydrolase, EC 3.1.3.-, 3.1.3.100, 3.1.3.2
   Phosphate + Thiamin <=> H2O + Thiamine phosphate  (cytosol_0)
   Genes: unknown gene

5. thiamin monophosphate phosphohydrolase d0, EC 3.1.3.-, 3.1.3.100, 3.1.3.2
   Phosphate + Thiamin <=> H2O + Thiamine phosphate  (stroma_0)
   Genes: unknown gene

6. ATP:4-amino-5-hydroxymethyl-2-methylpyrimidine 5-phosphotransferase, EC 2.7.1.49
   ATP + Toxopyrimidine => ADP + H+ + 4-Amino-5-phosphomethyl-2-methylpyrimidine  (stroma_0)
   Genes: Phvul.006G216300.1

7. ATP:4-amino-2-methyl-5-phosphomethylpyrimidine phosphotransferase, EC 2.7.4.7
   ATP + H+ + 4-Amino-5-phosphomethyl-2-methylpyrimidine <=> ADP + 4-Amino-2-methyl-5-diphosphomethylpyrimidine  (stroma_0)
   Genes: Phvul.006G216300.1 or Phvul.006G216300.1

8. 2 methyl 4 amino 5 hydroxymethylpyrimidine diphosphate 4 methyl 5 2 phosphoethyl thiazole 2 methyl 4 aminopyridine 5 methenyltransferase d0, EC 2.5.1.3
   4-Methyl-5--2-phosphoethyl-thiazole + 4-Amino-2-methyl-5-diphosphomethylpyrimidine => PPi + Thiamine phosphate  (stroma_0)
   Genes: Phvul.006G216300.1

9. thiC gene name d0, EC 4.1.99.17
   S-Adenosyl-L-methionine + AIR <=> Formate + L-Methionine + 2 H+ + CO + 4-Amino-5-phosphomethyl-2-methylpyrimidine + 5'-Deoxyadenosine  (stroma_0)
   Genes: unknown gene

10. ATP:4-methyl-5-(2-hydroxyethyl)-thiazole 2-phosphotransferase, EC 2.7.1.50
   ATP + 4-Methyl-5--2-hydroxyethyl-thiazole => ADP + H+ + 4-Methyl-5--2-phosphoethyl-thiazole  (cytosol_0)
   Genes: Phvul.007G238000.1

11. 1-Deoxy-D-xylulose-5-phosphate pyruvate-lyase (carboxylating), EC 2.2.1.7
   Pyruvate + H+ + Glyceraldehyde3-phosphate => CO2 + 1-deoxy-D-xylulose5-phosphate  (stroma_0)
   Genes: Phvul.003G287800.1 or Phvul.003G148900.1 or Phvul.009G095900.1 or Phvul.003G287900.1 or Phvul.003G099600.1 or Phvul.006G159900.1

Subsystem: Thiamine metabolism